AGORA2 Escherichia coli p0305293 14: Purine synthesis
Organism: Escherichia coli p0305293 14
13 reactions and 12 genes.

- N6-(1,2-Dicarboxyethyl)-AMP ⇌ AMP + Fumarate in the cytosol. adenylsuccinate lyase (EC 4.3.2.2), encoded by ECP030529314_RS08290.
- (S)-2-[5-Amino-1-(5-phospho-D-ribosyl)imidazole-4-carboxamido]succinate ⇌ 5-Amino-1-(5-Phospho-D-ribosyl)imidazole-4-carboxamide + Fumarate in the cytosol. adenylosuccinate lyase (EC 4.3.2.2), encoded by ECP030529314_RS08290.
- 10-Formyltetrahydrofolate + 5-Amino-1-(5-Phospho-D-ribosyl)imidazole-4-carboxamide ⇌ 5-Formamido-1-(5-phospho-D-ribosyl)imidazole-4-carboxamide + 5,6,7,8-Tetrahydrofolate in the cytosol. Phosphoribosylaminoimidazolecarboxamide Formyltransferase (EC 2.1.2.3), encoded by 1125646.3.4692_12.peg.
- H2O + IMP ⇌ 5-Formamido-1-(5-phospho-D-ribosyl)imidazole-4-carboxamide in the cytosol. IMP Cyclohydrolase (EC 2.1.2.3, 3.5.4.10), encoded by 1125646.3.4692_12.peg.
- L-glutamine + H2O + 5-Phospho-alpha-D-ribose 1-diphosphate → L-glutamate + Diphosphate + 5-Phospho-beta-D-ribosylamine in the cytosol. Glutamine Phosphoribosyldiphosphate Amidotransferase (EC 2.4.2.14), encoded by 1125646.3.2960.peg.
- ATP + Glycine + 5-Phospho-beta-D-ribosylamine → ADP + N1-(5-Phospho-D-ribosyl)glycinamide + H+ + phosphate in the cytosol. phosphoribosylglycinamide synthetase (EC 6.3.4.13), encoded by 1125646.3.4691.peg.
- 10-Formyltetrahydrofolate + N1-(5-Phospho-D-ribosyl)glycinamide → N2-Formyl-N1-(5-phospho-D-ribosyl)glycinamide + H+ + 5,6,7,8-Tetrahydrofolate in the cytosol. phosphoribosylglycinamide formyltransferase, irreversible (EC 2.1.2.2), encoded by 1125646.3.2378_4.peg or 1125646.3.3130_3.peg.
- ATP + N2-Formyl-N1-(5-phospho-D-ribosyl)glycinamide + L-glutamine + H2O → ADP + 2-(Formamido)-N1-(5-phospho-D-ribosyl)acetamidine + L-glutamate + H+ + phosphate in the cytosol. Phosphoribosylformylglycinamidine Synthase (EC 6.3.5.3), encoded by 1125646.3.3193_5_6.peg or 1125646.3.3193_5_6.peg.
- ATP + 2-(Formamido)-N1-(5-phospho-D-ribosyl)acetamidine → ADP + 5-amino-1-(5-phospho-D-ribosyl)imidazole + 2 H+ + phosphate in the cytosol. phosphoribosylaminoimidazole synthase (EC 6.3.3.1), encoded by 1125646.3.3129_8.peg.
- 5-amino-1-(5-phospho-D-ribosyl)imidazole + ATP + Bicarbonate → 5-amino-1-(5-phospho-D-ribosyl)imidazole-4-carboxylate + ADP + H+ + phosphate in the cytosol. Phosphoribosylaminoimidazole carboxylase (EC 4.1.1.21), encoded by 1125646.3.887_9.peg.
- 5-amino-1-(5-phospho-D-ribosyl)imidazole-4-carboxylate + L-aspartate + ATP → (S)-2-[5-Amino-1-(5-phospho-D-ribosyl)imidazole-4-carboxamido]succinate + ADP + H+ + phosphate in the cytosol. phosphoribosylaminoimidazolesuccinocarboxamide synthase (EC 6.3.2.6), encoded by 1125646.3.3103_10.peg.
- ATP + Formate + N1-(5-Phospho-D-ribosyl)glycinamide → ADP + N2-Formyl-N1-(5-phospho-D-ribosyl)glycinamide + H+ + phosphate in the cytosol. GAR transformylase-T (EC 2.1.2.-), encoded by ECP030529314_RS12200.
- ATP + Inosine → ADP + H+ + IMP in the cytosol. Insosine Kinase (EC 2.7.1.73), encoded by ECP030529314_RS04325.

Genes: ECP030529314_RS08290, 1125646.3.4692_12.peg, 1125646.3.887_9.peg, 1125646.3.2378_4.peg, 1125646.3.3130_3.peg, ECP030529314_RS12200, 1125646.3.2960.peg, ECP030529314_RS04325, 1125646.3.4691.peg, 1125646.3.3129_8.peg, 1125646.3.3103_10.peg, 1125646.3.3193_5_6.peg